A KEGG organism pathway
Organism: Enterobacter cloacae GGT036 (Prokaryotes > Bacteria > Enterobacteria > Enterobacter)
Genes are placed on KEGG's reference pathway by orthology. The organism may not use every step.

Reactions
Benzoyl phosphate => Benzoate. Benzoyl phosphate + H2O <=> Benzoate + Orthophosphate (R01421, EC 3.6.1.7). Catalysed by acylphosphatase: EC036_15200.

Other genes on the map
EC036_35040: phenolic acid decarboxylase subunit

Name of this pathway: Aminobenzoate degradation - Enterobacter cloacae GGT036
KEGG pathway eclg00627
Class: Metabolism > Xenobiotics biodegradation and metabolism
